One subsystem of Path2Models BMID000000142027, a genome-scale metabolic model of Marinitoga piezophila (strain DSM 14283 / JCM 11233 / KA3): 2 reactions and 4 genes.
The model assigns no subsystems; reactions are grouped by the KEGG pathway of their KEGG reaction, so a group may be only a fragment of its pathway. Arrows are two-way because the pipeline did not curate directions.

1. D-alanine:D-alanine ligase (ADP-forming), EC 6.3.2.4
   H(+) + D-alanyl-D-alanine + ADP + phosphate <=> 2 D-alanine zwitterion + ATP  (intracellular)
   Genes: Marpi_1062 or MetaCyc_GI5V_1062_MONOMER
   KEGG R01150

2. alanine racemase, EC 5.1.1.1
   D-alanine zwitterion <=> L-alanine zwitterion  (intracellular)
   Genes: Marpi_1059 or MetaCyc_GI5V_1059_MONOMER
   KEGG R00401

Genes: Marpi_1062, MetaCyc_GI5V_1062_MONOMER, Marpi_1059, MetaCyc_GI5V_1059_MONOMER

Subsystem: D-Alanine metabolism